One subsystem of blankName (saracardoso/Metabolic_Models), a genome-scale metabolic model of Homo sapiens: 44 reactions and 17 genes.

reaction | equation | compartment | EC | gene rule | PMID
MAR07501 | chondroitin sulfate A (GalNAc4S-GlcA) proteoglycan + H2O => [protein]-L-serine + chondroitin sulfate A (GalNAc4S-GlcA), free chain | lysosome | - | - | -
MAR07502 | chondroitin sulfate A (GalNAc4S-GlcA), free chain + H2O => chondroitin sulfate A (GalNAc4S-GlcA), degradation product 1 + H+ + sulfate | lysosome | 3.1.6.12 | ARSB | -
MAR07504 | chondroitin sulfate A (GalNAc4S-GlcA), degradation product 1 + H2O => chondroitin sulfate A (GalNAc4S-GlcA), degradation product 2 + N-acetylgalactosamine | lysosome | 3.2.1.52 | HEXB or HEXD or HEXA | -
MAR07505 | chondroitin sulfate A (GalNAc4S-GlcA), degradation product 2 + H2O => chondroitin sulfate A (GalNAc4S-GlcA), degradation product 3 + glucuronate | lysosome | 3.2.1.31 | KL or GUSB | -
MAR07506 | chondroitin sulfate A (GalNAc4S-GlcA), degradation product 3 + H2O => chondroitin sulfate A (GalNAc4S-GlcA), degradation product 4 + H+ + sulfate | lysosome | 3.1.6.12 | ARSB | -
MAR07507 | chondroitin sulfate A (GalNAc4S-GlcA), degradation product 4 + H2O => chondroitin sulfate A (GalNAc4S-GlcA), degradation product 5 + N-acetylgalactosamine | lysosome | 3.2.1.35, 3.2.1.52 | HEXB or HYAL2 or HYAL4 or SPAM1 or HYAL1 or HEXD or HYAL3 or HEXA | -
MAR07508 | chondroitin sulfate A (GalNAc4S-GlcA), degradation product 5 + 4 H2O => D-xylose + 2 galactose + glucuronate + H+ + sulfate | lysosome | - | - | -
MAR07503 | chondroitin sulfate A (GalNAc4S-GlcA), free chain + 2 H2O => chondroitin sulfate A (GalNAc4S-GlcA), degradation product 2 + H+ + N-acetylgalactosamine + sulfate | lysosome | 3.2.1.35, 3.2.1.52 | HEXB or HYAL2 or HYAL4 or SPAM1 or HYAL1 or HEXD or HYAL3 or HEXA | - Closed in the default model.
MAR07513 | chondroitin sulfate B - dermatan sulfate (IdoA2S-GalNAc4S) proteoglycan + H2O => [protein]-L-serine + chondroitin sulfate B - dermatan sulfate (IdoA2S-GalNAc4S), free chain | lysosome | - | - | -
MAR07514 | chondroitin sulfate B - dermatan sulfate (IdoA2S-GalNAc4S), free chain + H2O => chondroitin sulfate B - dermatan sulfate (IdoA2S-GalNAc4S), degradation product 1 + H+ + sulfate | lysosome | 3.1.6.12 | ARSB | -
MAR07516 | chondroitin sulfate B - dermatan sulfate (IdoA2S-GalNAc4S), degradation product 1 + H2O => chondroitin sulfate B - dermatan sulfate (IdoA2S-GalNAc4S), degradation product 2 + N-acetylgalactosamine | lysosome | 3.2.1.52 | HEXB or HEXD or HEXA | -
MAR07517 | chondroitin sulfate B - dermatan sulfate (IdoA2S-GalNAc4S), degradation product 2 + H2O => chondroitin sulfate B - dermatan sulfate (IdoA2S-GalNAc4S), degradation product 3 + H+ + sulfate | lysosome | 3.1.6.13 | IDS | -
MAR07518 | chondroitin sulfate B - dermatan sulfate (IdoA2S-GalNAc4S), degradation product 3 + H2O => chondroitin sulfate A (GalNAc4S-GlcA), degradation product 3 + L-iduronic acid | lysosome | 3.2.1.76 | IDUA | -
MAR07515 | chondroitin sulfate B - dermatan sulfate (IdoA2S-GalNAc4S), free chain + 2 H2O => chondroitin sulfate B - dermatan sulfate (IdoA2S-GalNAc4S), degradation product 2 + H+ + N-acetylgalactosamine + sulfate | lysosome | 3.2.1.35, 3.2.1.52 | HEXB or HYAL2 or HYAL4 or SPAM1 or HYAL1 or HEXD or HYAL3 or HEXA | - Closed in the default model.
MAR07525 | chondroitin sulfate C (GalNAc6S-GlcA) proteoglycan + H2O => [protein]-L-serine + chondroitin sulfate C (GalNAc6S-GlcA), free chain | lysosome | - | - | -
MAR07526 | chondroitin sulfate C (GalNAc6S-GlcA), free chain + H2O => chondroitin sulfate C (GalNAc6S-GlcA), degradation product 1 + H+ + sulfate | lysosome | 3.1.6.4, 3.2.1.18, 3.2.1.23, 3.4.16.5 | CTSA and GALNS and GLB1 and NEU1 | -
MAR07528 | chondroitin sulfate C (GalNAc6S-GlcA), degradation product 1 + H2O => chondroitin sulfate C (GalNAc6S-GlcA), degradation product 2 + N-acetylgalactosamine | lysosome | 3.2.1.52 | HEXB or HEXD or HEXA | -
MAR07529 | chondroitin sulfate C (GalNAc6S-GlcA), degradation product 2 + H2O => chondroitin sulfate C (GalNAc6S-GlcA), degradation product 3 + glucuronate | lysosome | 3.2.1.31 | KL or GUSB | -
MAR07530 | chondroitin sulfate C (GalNAc6S-GlcA), degradation product 3 + H2O => chondroitin sulfate C (GalNAc6S-GlcA), degradation product 4 + H+ + sulfate | lysosome | 3.1.6.4, 3.2.1.18, 3.2.1.23, 3.4.16.5 | CTSA and GALNS and GLB1 and NEU1 | -
MAR07532 | chondroitin sulfate C (GalNAc6S-GlcA), degradation product 4 + H2O => chondroitin sulfate C (GalNAc6S-GlcA), degradation product 5 + N-acetylgalactosamine | lysosome | 3.2.1.52 | HEXB or HEXD or HEXA | -
MAR07533 | chondroitin sulfate C (GalNAc6S-GlcA), degradation product 5 + 4 H2O => D-xylose + 2 galactose + glucuronate + H+ + sulfate | lysosome | - | - | -
MAR07531 | chondroitin sulfate C (GalNAc6S-GlcA), degradation product 3 + 2 H2O => chondroitin sulfate C (GalNAc6S-GlcA), degradation product 5 + H+ + N-acetylgalactosamine + sulfate | lysosome | 3.2.1.52 | HEXB or HEXD or HEXA | -
MAR07527 | chondroitin sulfate C (GalNAc6S-GlcA), free chain + 2 H2O => chondroitin sulfate C (GalNAc6S-GlcA), degradation product 2 + H+ + N-acetylgalactosamine + sulfate | lysosome | 3.2.1.52 | HEXB or HEXD or HEXA | -
MAR07541 | chondroitin sulfate D (GlcNAc6S-GlcA2S) proteoglycan + H2O => [protein]-L-serine + chondroitin sulfate D (GlcNAc6S-GlcA2S), free chain | lysosome | - | - | -
MAR07542 | chondroitin sulfate D (GlcNAc6S-GlcA2S), free chain + H2O => chondroitin sulfate D (GlcNAc6S-GlcA2S), degradation product 1 + H+ + sulfate | lysosome | 3.1.6.4, 3.2.1.18, 3.2.1.23, 3.4.16.5 | CTSA and GALNS and GLB1 and NEU1 | -
MAR07544 | chondroitin sulfate D (GlcNAc6S-GlcA2S), degradation product 1 + H2O => chondroitin sulfate D (GlcNAc6S-GlcA2S), degradation product 2 + N-acetylgalactosamine | lysosome | 3.2.1.52 | HEXB or HEXD or HEXA | -
MAR07545 | chondroitin sulfate D (GlcNAc6S-GlcA2S), degradation product 2 + H2O => chondroitin sulfate D (GlcNAc6S-GlcA2S), degradation product 3 + H+ + sulfate | lysosome | - | - | -
MAR07546 | chondroitin sulfate D (GlcNAc6S-GlcA2S), degradation product 3 + H2O => chondroitin sulfate D (GlcNAc6S-GlcA2S), degradation product 4 + glucuronate | lysosome | 3.2.1.31 | KL or GUSB | -
MAR07547 | chondroitin sulfate D (GlcNAc6S-GlcA2S), degradation product 4 + H2O => chondroitin sulfate D (GlcNAc6S-GlcA2S), degradation product 5 + H+ + sulfate | lysosome | 3.1.6.4, 3.2.1.18, 3.2.1.23, 3.4.16.5 | CTSA and GALNS and GLB1 and NEU1 | -
MAR07549 | chondroitin sulfate D (GlcNAc6S-GlcA2S), degradation product 5 + H2O => chondroitin sulfate D (GlcNAc6S-GlcA2S), degradation product 6 + N-acetylgalactosamine | lysosome | 3.2.1.52 | HEXB or HEXD or HEXA | -
MAR07550 | chondroitin sulfate D (GlcNAc6S-GlcA2S), degradation product 6 + H2O => chondroitin sulfate C (GalNAc6S-GlcA), degradation product 5 + H+ + sulfate | lysosome | - | - | -
MAR07548 | chondroitin sulfate D (GlcNAc6S-GlcA2S), degradation product 4 + 2 H2O => chondroitin sulfate D (GlcNAc6S-GlcA2S), degradation product 6 + H+ + N-acetylgalactosamine + sulfate | lysosome | 3.2.1.52 | HEXB or HEXD or HEXA | -
MAR07543 | chondroitin sulfate D (GlcNAc6S-GlcA2S), free chain + 2 H2O => chondroitin sulfate D (GlcNAc6S-GlcA2S), degradation product 2 + H+ + N-acetylgalactosamine + sulfate | lysosome | 3.2.1.52 | HEXB or HEXD or HEXA | -
MAR07557 | chondroitin sulfate E (GalNAc4,6diS-GlcA) proteoglycan + H2O => [protein]-L-serine + chondroitin sulfate E (GalNAc4,6diS-GlcA), free chain | lysosome | - | - | -
MAR07558 | chondroitin sulfate E (GalNAc4,6diS-GlcA), free chain + H2O => chondroitin sulfate E (GalNAc4,6diS-GlcA), degradation product 1 + H+ + sulfate | lysosome | 3.1.6.12 | ARSB | -
MAR07560 | chondroitin sulfate E (GalNAc4,6diS-GlcA), degradation product 1 + H2O => chondroitin sulfate E (GalNAc4,6diS-GlcA), degradation product 2 + H+ + sulfate | lysosome | 3.1.6.4, 3.2.1.18, 3.2.1.23, 3.4.16.5 | CTSA and GALNS and GLB1 and NEU1 | -
MAR07561 | chondroitin sulfate E (GalNAc4,6diS-GlcA), degradation product 2 + H2O => chondroitin sulfate E (GalNAc4,6diS-GlcA), degradation product 3 + N-acetylgalactosamine | lysosome | 3.2.1.52 | HEXB or HEXD or HEXA | -
MAR07562 | chondroitin sulfate E (GalNAc4,6diS-GlcA), degradation product 3 + H2O => chondroitin sulfate E (GalNAc4,6diS-GlcA), degradation product 4 + glucuronate | lysosome | 3.2.1.31 | KL or GUSB | -
MAR07563 | chondroitin sulfate E (GalNAc4,6diS-GlcA), degradation product 4 + 3 H2O => chondroitin sulfate E (GalNAc4,6diS-GlcA), degradation product 7 + 2 H+ + N-acetylgalactosamine + 2 sulfate | lysosome | 3.2.1.52 | HEXB or HEXD or HEXA | -
MAR07567 | chondroitin sulfate E (GalNAc4,6diS-GlcA), degradation product 7 + 5 H2O => D-xylose + 2 galactose + glucuronate + 2 H+ + 2 sulfate | lysosome | - | - | -
MAR07564 | chondroitin sulfate E (GalNAc4,6diS-GlcA), degradation product 4 + H2O => chondroitin sulfate E (GalNAc4,6diS-GlcA), degradation product 5 + H+ + sulfate | lysosome | 3.1.6.12 | ARSB | -
MAR07565 | chondroitin sulfate E (GalNAc4,6diS-GlcA), degradation product 5 + H2O => chondroitin sulfate E (GalNAc4,6diS-GlcA), degradation product 6 + H+ + sulfate | lysosome | 3.4.16.5, 3.2.1.35, 3.1.6.4, 3.2.1.23 | CTSA or HYAL2 or HYAL4 or SPAM1 or HYAL1 or GALNS or GLB1 or HYAL3 | -
MAR07566 | chondroitin sulfate E (GalNAc4,6diS-GlcA), degradation product 6 + H2O => chondroitin sulfate E (GalNAc4,6diS-GlcA), degradation product 7 + N-acetylgalactosamine | lysosome | 3.2.1.52 | HEXB or HEXD or HEXA | -
MAR07559 | chondroitin sulfate E (GalNAc4,6diS-GlcA), free chain + 3 H2O => chondroitin sulfate E (GalNAc4,6diS-GlcA), degradation product 3 + 2 H+ + N-acetylgalactosamine + 2 sulfate | lysosome | 3.2.1.35, 3.2.1.52 | HEXB or HYAL2 or HYAL4 or SPAM1 or HYAL1 or HEXD or HYAL3 or HEXA | - Closed in the default model.

Genes: ARSB, HEXB, HYAL2, HYAL4, SPAM1, HYAL1, HEXD, HYAL3, HEXA, KL, GUSB, IDS, IDUA, CTSA, GALNS, GLB1, NEU1

Subsystem: Chondroitin sulfate degradation